Tyrosine metabolism in Lactobacillus crispatus
Subsystem of Lactobacillus crispatus strain OAB24-B (Tjmoutinho/Lactobacillus), a genome-scale metabolic model of Lactobacillus crispatus. It holds 4 reactions and 5 genes.
The model file names no subsystems; reactions are grouped by the subsystem or pathway that their identifiers have in BiGG, VMH, KEGG or MetaCyc, so a group may be only a fragment of its pathway.

1. L-tyrosine carboxy-lyase (tyramine-forming), EC 4.1.1.25, 4.1.1.28
   H+ + L-Tyrosine -> CO2 + Tyramine  (cytosol)
   Genes: 47770__SBML_DOT+SBML_DOT__peg_._1295

2. 3,4-Dihydroxy-L-phenylalanine carboxy-lyase, EC 4.1.1.25, 4.1.1.28
   H+ + L-Dopa <-> CO2 + Dopamine  (cytosol)
   Genes: 47770__SBML_DOT+SBML_DOT__peg_._1295

3. 4-Hydroxyphenylpyruvate:oxygen oxidoreductase (decarboxylating), EC 1.2.3.13
   O2 + 2 p-hydroxyphenylpyruvate <-> 2 CO2 + 2 4-Hydroxyphenylacetate  (cytosol)
   Genes: 47770__SBML_DOT+SBML_DOT__peg_._1488

4. 3,4-Dihydroxyphenylethyleneglycol:NAD+ oxidoreductase, EC 1.1.1.1
   NAD + 3,4-Dihydroxyphenylethyleneglycol <-> NADH + H+ + 3,4-Dihydroxymandelaldehyde  (cytosol)
   Genes: 47770__SBML_DOT+SBML_DOT__peg_._1572 or 47770__SBML_DOT+SBML_DOT__peg_._795 or 47770__SBML_DOT+SBML_DOT__peg_._796

Genes: 47770__SBML_DOT+SBML_DOT__peg_._1295, 47770__SBML_DOT+SBML_DOT__peg_._1488, 47770__SBML_DOT+SBML_DOT__peg_._1572, 47770__SBML_DOT+SBML_DOT__peg_._795, 47770__SBML_DOT+SBML_DOT__peg_._796